Pentose phosphate pathway in Escherichia coli KTE194
Subsystem of AGORA2 Escherichia coli KTE194, a genome-scale metabolic model of Escherichia coli KTE194, version 2.01. It holds 30 reactions and 49 genes.

1. 5-dehydro-D-gluconate reductase (5DGLCNR), EC 1.1.1.69
   5-Dehydro-D-gluconate + H+ + NADPH <-> D-gluconate + NADP+  (cytosol)

2. Gluconate dehydratase (GLCND), EC 4.2.1.39
   D-gluconate -> 2-Dehydro-3-deoxy-D-gluconate + H2O  (cytosol)
   Genes: WP_001273939.1

3. gluconokinase (GNK), EC 2.7.1.12
   ATP + D-gluconate -> 6-Phospho-D-gluconate + ADP + H+  (cytosol)
   Genes: (A13Y_RS04035 or WP_000108320.1) or (WP_000108320.1 or A13Y_RS04035)

4. 6-phosphogluconate dehydratase (EDD), EC 4.2.1.12
   6-Phospho-D-gluconate -> 2-Dehydro-3-deoxy-D-gluconate 6-phosphate + H2O  (cytosol)
   Genes: 1181740.3.2376_2.peg

5. 2-dehydro-3-deoxy-phosphogluconate aldolase (EDA), EC 4.1.2.14
   2-Dehydro-3-deoxy-D-gluconate 6-phosphate -> Glyceraldehyde 3-phosphate + Pyruvate  (cytosol)

6. 2-Deoxy-D-ribose-5-phosphate acetaldehyde-lyase (DRPAr), EC 4.1.2.4
   2-deoxy-D-ribose 5-phosphate(2-) <-> Acetaldehyde + Glyceraldehyde 3-phosphate  (cytosol)
   Genes: A13Y_RS21845

7. Transaldolase (TALA), EC 2.2.1.2
   Glyceraldehyde 3-phosphate + Sedoheptulose 7-phosphate <-> D-Erythrose 4-phosphate + D-Fructose 6-phosphate  (cytosol)
   Genes: 1181740.3.3041_41.peg or 1181740.3.418_41.peg

8. Sedoheptulose 1,7-bisphosphate D-glyceraldehyde-3-phosphate-lyase (FBA3), EC 4.1.2.13
   Sedoheptulose 1,7-bisphosphate <-> Dihydroxyacetone phosphate + D-Erythrose 4-phosphate  (cytosol)
   Genes: A13Y_RS07075 or A13Y_RS11035 or WP_000440772.1

9. Transketolase (TKT2), EC 2.2.1.1
   D-Erythrose 4-phosphate + D-xylulose 5-phosphate(2-) <-> D-Fructose 6-phosphate + Glyceraldehyde 3-phosphate  (cytosol)
   Genes: 1181740.3.3042_42.peg or 1181740.3.3542_42.peg or 1181740.3.4623_42.peg

10. D-xylulose-5-phosphate:thiamin diphosphate glycolaldehydetransferase (TDPGAT)
   H+ + Thiamine diphosphate + D-xylulose 5-phosphate(2-) <-> alpha,beta-Dihydroxyethyl-ThDP + Glyceraldehyde 3-phosphate  (cytosol)
   Genes: WP_000006816.1

11. Transketolase (TKT1), EC 2.2.1.1
   alpha-D-Ribose 5-phosphate + D-xylulose 5-phosphate(2-) <-> Glyceraldehyde 3-phosphate + Sedoheptulose 7-phosphate  (cytosol)
   Genes: 1181740.3.3042_42.peg or 1181740.3.3542_42.peg or 1181740.3.4623_42.peg

12. ATPSedoheptulose 7-phosphate 1-phosphotransferase (PFK_3), EC 2.7.1.11
   ATP + Sedoheptulose 7-phosphate -> ADP + H+ + Sedoheptulose 1,7-bisphosphate  (cytosol)
   Genes: A13Y_RS01460

13. Phosphogluconate Dehydrogenase (GND), EC 1.1.1.351, 1.1.1.44
   6-Phospho-D-gluconate + NADP+ -> CO2 + NADPH + D-ribulose 5-phosphate(2-)  (cytosol)
   Genes: 1181740.3.2631_18.peg

14. Ribulose 5-Phosphate 3-Epimerase (RPE), EC 5.1.3.1
   D-ribulose 5-phosphate(2-) <-> D-xylulose 5-phosphate(2-)  (cytosol)
   Genes: (WP_001062778.1 or A13Y_RS04325 or WP_000816280.1 or A13Y_RS11630) or (A13Y_RS11320 or WP_001028394.1)

15. Ribose-5-Phosphate Isomerase (RPI), EC 5.3.1.6
   alpha-D-Ribose 5-phosphate <-> D-ribulose 5-phosphate(2-)  (cytosol)
   Genes: 1181740.3.2578_40.peg or 1181740.3.4926_40.peg

16. Deoxyribokinase (DRBK), EC 2.7.1.15
   ATP + 2-deoxy-D-ribose -> 2-deoxy-D-ribose 5-phosphate(2-) + ADP + H+  (cytosol)
   Genes: A13Y_RS23500 or WP_000196715.1 or WP_001361088.1 or A13Y_RS02315 or WP_000350265.1_A or WP_000350265.1_B or A13Y_RS06560

17. 2-Deoxy-D-Ribose 1-Phosphate 1, 5-Phosphomutase Ec:5.4.2.7 (r0570)
   2-Deoxy-D-ribose 1-phosphate <-> 2-deoxy-D-ribose 5-phosphate(2-)  (cytosol)
   Genes: (A13Y_RS21835 or WP_000816471.1 or WP_000090646.1) or A13Y_RS23065

18. glucose 6-phosphate dehydrogenase (G6PDH2)
   D-Glucose 6-phosphate + NADP+ -> 6-phospho-D-glucono-1,5-lactone + H+ + NADPH  (cytosol)
   Genes: A13Y_RS12565 or WP_000301727.1

19. 6-Phosphogluconolactonase (PGL), EC 3.1.1.31
   6-phospho-D-glucono-1,5-lactone + H2O -> 6-Phospho-D-gluconate + H+  (cytosol)
   Genes: 1181740.3.1110_32.peg

20. Glucose dehydrogenase (ubiquinone-8 as acceptor), periplasmatic (GLCDepp)
   D-glucose [periplasm] + H2O [periplasm] + Ubiquinone-8 [cytosol] -> D-gluconate [periplasm] + H+ [periplasm] + Ubiquinol-8 [cytosol]

21. beta-D-Glucose:quinone 1-oxoreductase (menaquinone) (GNOXmq)
   beta D-glucose + Menaquinone 8 <-> Gluconolactone + Menaquinol 8  (cytosol)
   Genes: 1181740.3.542_17.peg

22. beta-D-Glucose:quinone 1-oxoreductase (ubiquinone), irreversible (GNOXuqi)
   beta D-glucose + Ubiquinone-8 -> Gluconolactone + Ubiquinol-8  (cytosol)
   Genes: 1181740.3.542_17.peg

23. ATP:Sedoheptulose 1-Phosphotransferase (HMR_9800), EC 2.7.1.3
   Sedoheptulose + ATP <-> Sedoheptulose 1-phosphate + ADP + H+  (cytosol)
   Genes: A13Y_RS01145

24. L-idonate 5-dehydrogenase (IDOND), EC 1.1.1.264
   5-Dehydro-D-gluconate + H+ + NADH <-> L-Idonate + NAD+  (cytosol)

25. Phosphopentomutase (PPM), EC 5.4.2.-, 5.4.2.2, 5.4.2.7
   alpha-D-Ribose 1-phosphate <-> alpha-D-Ribose 5-phosphate  (cytosol)
   Genes: (A13Y_RS21835 or WP_000090646.1 or WP_000816471.1) or (WP_000775770.1 or A13Y_RS14645) or A13Y_RS23065

26. Phosphoribosylpyrophosphate Synthetase (PRPPS), EC 2.7.6.1
   ATP + alpha-D-Ribose 5-phosphate <-> AMP + H+ + 5-Phospho-alpha-D-ribose 1-diphosphate  (cytosol)
   Genes: WP_001298109.1 or A13Y_RS15185

27. Ribokinase (RBK), EC 2.7.1.15
   ATP + D-ribose -> ADP + H+ + alpha-D-Ribose 5-phosphate  (cytosol)
   Genes: WP_000350265.1_A or A13Y_RS02315 or WP_001361088.1 or A13Y_RS23500 or WP_000196715.1 or A13Y_RS06560 or WP_000350265.1_B

28. D-Ribulokinase (RBK_D), EC 2.7.1.47
   ATP + D-ribulose -> ADP + H+ + D-ribulose 5-phosphate(2-)  (cytosol)
   Genes: (WP_000951865.1 or A13Y_RS21430) or (A13Y_RS11000 or WP_001195616.1)

29. L-ribulokinase (L-ribulose) (RBK_L1), EC 2.7.1.16
   ATP + L-Ribulose -> ADP + H+ + L-Ribulose 5-phosphate  (cytosol)
   Genes: WP_000951865.1 or A13Y_RS21430

30. Xylulokinase (XYLK), EC 2.7.1.17
   ATP + D-xylulose -> ADP + H+ + D-xylulose 5-phosphate(2-)  (cytosol)
   Genes: A13Y_RS03375